MegaModel for ASV00410 from 2 GCFs (ModelSEED/ProjectNotebooks): Fructose and mannose metabolism
Organism: an organism or community that the file does not name
6 reactions and 7 genes.
The model file names no subsystems; reactions are grouped by the subsystem or pathway that their identifiers have in BiGG, VMH, KEGG or MetaCyc, so a group may be only a fragment of its pathway.

- D-Fructose 6-phosphate + phosphate → Acetyl phosphate + D-Erythrose 4-phosphate + H2O in the cytosol. D-Fructose-6-phosphate D-erythrose-4-phosphate-lyase (EC 4.1.2.22), encoded by g.24438.CDS.979. MetaNetX MNXR84793.
- L-fucose + ATP → L-Fucose 1-phosphate + ADP + H+ in the cytosol. Fucokinase (EC 2.7.1.52), encoded by g.24438.CDS.457. MetaNetX MNXR99595.
- ATP + D-Fructose → ADP + D-Fructose 1-phosphate + H+ in the cytosol. Ketohexokinase (EC 2.7.1.3), encoded by g.24438.CDS.1354. Rhea 18148; KEGG R00866; MetaNetX MNXR100936.
- D-Fructose 1-phosphate ⇌ Dihydroxyacetone phosphate + D-Glyceraldehyde in the cytosol. D-Fructose 1-Phosphate D-Glyceraldehyde-3-Phosphate-Lyase (EC 4.1.2.13), encoded by g.24438.CDS.1649. Rhea 30854; KEGG R02568; MetaNetX MNXR99460.
- ATP + D-Glyceraldehyde → ADP + Glyceraldehyde 3-phosphate + H+ in the cytosol. Triokinase (EC 2.7.1.28), encoded by g.24438.CDS.1048. KEGG R01059; MetaNetX MNXR104940.
- D-Fructose 6-phosphate + UTP → D-Fructose 1,6-bisphosphate + H+ + UDP in the cytosol. UTP:D-Fructose-6-Phosphate 1-Phosphotransferase, encoded by g.24438.CDS.1495 or g.24438.CDS.989. MetaNetX MNXR105312.

Genes: g.24438.CDS.979, g.24438.CDS.1649, g.24438.CDS.457, g.24438.CDS.1354, g.24438.CDS.1048, g.24438.CDS.1495, g.24438.CDS.989